Miscellaneous in Klebsiella pneumoniae subsp pneumoniae ST512 K30BO
Subsystem of AGORA2 Klebsiella pneumoniae subsp pneumoniae ST512 K30BO, a genome-scale metabolic model of Klebsiella pneumoniae subsp pneumoniae ST512 K30BO, version 2.01. It holds 18 reactions and 36 genes.
Reactions are grouped by the subsystem they have in other AGORA2 strains.

1. ADP:alpha-D-aldose-1-phosphate adenylyltransferase
   ADP + beta-L-Aldose 1-phosphate ⇌ ADP-aldose + phosphate  (cytoplasm)
   Genes: WP_002915159.1

2. Amide hydrolase
   Amide + H2O ⇌ R total + Ammonium  (cytoplasm)
   Genes: WP_002883011.1 or BN18_RS02865 or BN18_RS13340

3. cyclic 2,3-diphosphoglycerate synthase
   2,3-bisphosphonato-D-glycerate(5-) + ATP + H+ ⇌ ADP + Cyclic 2,3-bisphospho-D-glycerate + phosphate  (cytoplasm)
   Genes: WP_002915113.1 or BN18_RS03525

4. D-Glyceraldehyde 3-phosphate phosphatase
   L-arginine + Glyceraldehyde 3-phosphate ⇌ H+ + L-N2-(2-Carboxyethyl)arginine + phosphate  (cytoplasm)
   Genes: WP_002918382.1 or BN18_RS16040

5. Carboxylic Acid Dissociation, EC 4.2.1.1
   CO2 + H2O ⇌ H+ + Bicarbonate  (cytoplasm)
   Genes: WP_002907811.1 or BN18_RS12975 or BN18_RS09185 or WP_032457564.1 or WP_002888821.1

6. Peptidylproline Cis-Trans-Isomerase, EC 5.2.1.8
   Peptidylproline-(Omega=0) ⇌ Peptidylproline-(Omega=180)  (cytoplasm)
   Genes: WP_002920140.1 or WP_002891856.1

7. Aminoacyl-tRNA Aminoacylhydrolase, EC 3.1.1.29
   N-Substituted-Aminoacyl-tRNA + H2O → N-Substituted-Amino-Acid + tRNA  (cytoplasm)
   Genes: BN18_RS08995

8. Peptide-L-Aspartate, 2-Oxoglutarate:Oxygen Oxidoreductase (3-Hydroxylating), EC 1.14.11.16
   Peptide-L-Aspartate + 2-Oxoglutarate + O2 → Peptide-3-Hydroxy-L-Aspartate + CO2 + Succinate  (cytoplasm)
   Genes: WP_004188912.1

9. GTP:5-Hydroxy-L-Lysine O-Phosphotransferase, EC 2.7.1.81
   GTP + erythro-5-hydroxy-L-lysinium(1+) ⇌ 5-phosphonooxy-L-lysine + GDP  (cytoplasm)
   Genes: WP_002913833.1

10. 2-Oxo-acid carboxy-lyase
   2-Oxocarboxylate + H+ ⇌ Aldehyde + CO2  (cytoplasm)
   Genes: BN18_RS11675

11. primary_alcohol:NAD+ oxidoreductase
   Primary alcohol + NAD+ ⇌ Aldehyde + H+ + NADH  (cytoplasm)
   Genes: WP_002901258.1 or WP_002886990.1 or WP_002901714.1 or BN18_RS18030 or BN18_RS04760 or WP_002904422.1 or BN18_RS26360 or BN18_RS00010 or WP_032457613.1 or WP_004151164.1 or BN18_RS11885

12. alcohol:NAD+ oxidoreductase
   2-Hydroxymethylnaphthalene + NAD+ ⇌ 2-Naphthaldehyde + H+ + NADH  (cytoplasm)
   Genes: WP_002904422.1 or BN18_RS00010 or BN18_RS26360 or WP_004151164.1 or BN18_RS11885 or WP_032457613.1 or WP_002901258.1 or BN18_RS18030 or BN18_RS04760 or WP_002886990.1 or WP_002901714.1

13. alcohol:NAD+ oxidoreductase
   1-Hydroxymethylnaphthalene + NAD+ ⇌ 1-Naphthaldehyde + H+ + NADH  (cytoplasm)
   Genes: BN18_RS11885 or WP_004151164.1 or WP_032457613.1 or BN18_RS00010 or BN18_RS26360 or WP_002904422.1 or BN18_RS04760 or BN18_RS18030 or WP_002901714.1 or WP_002886990.1 or WP_002901258.1

14. Orthophosphoric-monoester phosphohydrolase (alkaline optimum)
   H2O + Phosphate monoester ⇌ H+ + alcohol + phosphate  (cytoplasm)
   Genes: WP_002895889.1

15. NAD+:peptide-diphthamide N-(ADP-D-ribosyl)transferase
   NAD+ + Peptide diphthamide ⇌ H+ + Nicotinamide + Peptide N-(ADP-D-ribosyl)diphthamide  (cytoplasm)
   Genes: BN18_RS01990 or WP_002887787.1

16. [Acetyl-CoA carboxylase] phosphate phosphohydrolase
   [Acetyl-CoA carboxylase] phosphate + H2O ⇌ [Acetyl-CoA carboxylase] + H+ + phosphate  (cytoplasm)
   Genes: WP_004152837.1

17. Peroxidase (Multiple Substrates), EC 1.11.1.21, 1.11.1.6, 1.11.1.7
   Hydrogen peroxide + methanol → formaldehyde + 2 H2O  (cytoplasm)
   Genes: BN18_RS23485 or WP_002898921.1

18. Secondary_alcohol:NAD+ oxidoreductase
   Secondary alcohol + NAD+ ⇌ H+ + Ketone + NADH  (cytoplasm)
   Genes: WP_002904422.1 or BN18_RS00010 or BN18_RS26360 or WP_032457613.1 or WP_004151164.1 or BN18_RS11885 or WP_002901258.1 or WP_002886990.1 or WP_002901714.1 or BN18_RS04760 or BN18_RS18030